AGORA2 Enterococcus faecium Aus0004: Propanoate metabolism
Organism: Enterococcus faecium Aus0004
9 reactions and 15 genes.

1. 2-Hydroxybutyrate:NAD+ Oxidoreductase, EC 1.1.1.27
   2-Hydroxybutyrate + NAD+ ⇌ 2-Oxobutanoate + H+ + NADH  (cytosol)
   Genes: E6A31_RS12500 or EFAU004_RS13095 or E6A31_RS06465 or EFAU004_RS04665

2. 2-Oxobutanoate formate lyase, EC 2.3.1.54
   2-Oxobutanoate + CoA → Formate + Propanoyl-CoA  (cytosol)
   Genes: EFAU004_RS05800

3. Phosphate acetyltransferase, EC 2.3.1.8
   phosphate + Propanoyl-CoA → CoA + Propanoyl phosphate  (cytosol)
   Genes: EFAU004_RS03225 or pta

4. Propionate kinase, EC 2.7.2.1
   ADP + Propanoyl phosphate ⇌ ATP + Propionate  (cytosol)
   Genes: E6A31_RS11830 or EFAU004_RS12570

5. S 2 Methyl 3 oxopropanoyl CoA pyruvate carboxyltransferase
   (S)-methylmalonyl-CoA(5-) + Pyruvate ⇌ Oxaloacetate + Propanoyl-CoA  (cytosol)
   Genes: EFAU004_RS04790 or E6A31_RS06345

6. Malonyl CoA pyruvate carboxytransferase
   Malonyl-CoA + Pyruvate ⇌ Acetyl-CoA + Oxaloacetate  (cytosol)
   Genes: EFAU004_RS04790 or E6A31_RS06345

7. Acetoacetyl Coenzyme A:Acetate Coa-Transferase, EC 6.2.1.16
   Acetoacetate + ATP + CoA → Acetoacetyl-CoA + AMP + Diphosphate  (cytosol)
   Genes: unknown gene and EFAU004_RS04555

8. ATP:branched-chain-fatty-acid 1-phosphotransferase
   ATP + H+ + Isobutyrate, 2-Methylpropanoate ⇌ 2-Methylpropanoyl phosphate + ADP  (cytosol)
   Genes: WP_002286872.1

9. 3-Oxopropanoate:NADP+ oxidoreductase (decarboxylating, CoA-acetylating)
   CoA + 3-oxopropanoate + NADP+ ⇌ H+ + Malonyl-CoA + NADPH  (cytosol)
   Genes: E6A31_RS02070 or EFAU004_RS02335

Genes: E6A31_RS12500, EFAU004_RS13095, E6A31_RS06465, EFAU004_RS04665, EFAU004_RS04555, WP_002286872.1, EFAU004_RS04790, E6A31_RS06345, E6A31_RS02070, EFAU004_RS02335, EFAU004_RS05800, E6A31_RS11830, EFAU004_RS12570, EFAU004_RS03225, pta